L-methionine biosynthesis I in an organism or community that the file does not name
Subsystem of L_lactis_310 (DriesClose/Validation-PaRMMoSaHN), a genome-scale metabolic model of an organism or community that the file does not name. It holds 20 reactions and 5 genes.

- Succinyl-CoA + L-Homoserine -> CoA + O-Succinyl-L-homoserine in the cytosol. Succinyl-CoA:L-homoserine O-succinyltransferase (EC 2.3.1.46), encoded by MAHDIM_11170.
- H+ + Succinate + Cystathionine <-> L-Cysteine + O-Succinyl-L-homoserine in the cytosol. O-Succinyl-L-homoserine succinate-lyase (adding cysteine) (EC 2.5.1.48), encoded by MAHDIM_00730 or MAHDIM_04655 or MAHDIM_11165.
- H2O + L-Cysteine -> H+ + Pyruvate + NH3 + H2S in the cytosol. L-Cysteine hydrogen-sulfide-lyase (deaminating; pyruvate-forming) (EC 4.4.1.1, 4.2.1.15), encoded by MAHDIM_00730 or MAHDIM_04655 or MAHDIM_11165.
- H2O + L-Cystine <-> Pyruvate + NH3 + Thiocysteine in the cytosol. L-Cystine L-Cysteine-lyase (deaminating) (EC 4.4.1.1, 4.2.1.15), encoded by MAHDIM_00730 or MAHDIM_04655 or MAHDIM_11165.
- H2S + O-Succinyl-L-homoserine <-> Succinate + Homocysteine in the cytosol. O4-succinyl-L-homoserine:hydrogen sulfide S-(3-amino-3-carboxypropyl)transferase (EC 2.5.1.48), encoded by MAHDIM_00730 or MAHDIM_04655 or MAHDIM_11165.
- Selenocysteine + O-Succinylhomoserine <-> H+ + Succinate + Selenocystathionine in the cytosol. O4-succinyl-L-homoserine:L-selenocysteine Se-(3-amino-3-carboxypropyl)transferase (EC 2.5.1.48), encoded by MAHDIM_00730 or MAHDIM_04655 or MAHDIM_11165.
- L-Cysteine + O-Succinyl-L-homoserine <-> H+ + Succinate + (2R)-2-azaniumyl-4-{[(2R)-2-azaniumyl-2-carboxylatoethyl]sulfanyl}butanoate in the cytosol. O-Succinyl-L-homoserine succinate-lyase (adding cysteine) (EC 2.5.1.48), encoded by MAHDIM_00730 or MAHDIM_04655 or MAHDIM_11165.
- H2O + (2R)-2-azaniumyl-4-{[(2R)-2-azaniumyl-2-carboxylatoethyl]sulfanyl}butanoate -> Pyruvate + NH3 + Homocysteine in the cytosol. L-cystathionine L-homocysteine-lyase (deaminating; pyruvate-forming) (EC 4.4.1.13, 4.4.1.6, 4.4.1.8), encoded by MAHDIM_00730 or MAHDIM_04655.
- Homocysteine + 5-Methyltetrahydrofolate -> L-Methionine + Tetrahydrofolate in the cytosol. 5-Methyltetrahydrofolate:L-homocysteine S-methyltransferase (EC 2.1.1.13), no gene assigned.
- Homocysteine + 5-Methyltetrahydropteroyltri-L-glutamate -> L-Methionine + Tetrahydropteroyltri-L-glutamate in the cytosol. 5-Methyltetrahydropteroyltri-L-glutamate:L-homocysteine S-methyltransferase (EC 2.1.1.14), encoded by MAHDIM_07165.
- 5-Methyltetrahydropteroyltri-L-glutamate + Selenohomocysteine <-> Tetrahydropteroyltri-L-glutamate + Selenomethionine in the cytosol. 5-methyltetrahydropteroyltri-L-glutamate:L-selenohomocysteine Se-methyltransferase (EC 2.1.1.14), encoded by MAHDIM_07165.
- H2O + Selenocystathionine -> Pyruvate + NH3 + Selenohomocysteine in the cytosol. Selenocystathionine L-homocysteine-lyase (deaminating) (EC 4.4.1.13, 4.4.1.6, 4.4.1.8), encoded by MAHDIM_00730 or MAHDIM_04655.
- Selenocysteine + O-Acetylhomoserine <-> H+ + Acetate + Selenocystathionine in the cytosol. O-Acetylhomoserine succinate-lyase (adding cysteine) (EC 2.5.1.48), encoded by MAHDIM_00730 or MAHDIM_04655 or MAHDIM_11165.
- O-Acetyl-L-homoserine + L-Cysteine <-> H+ + Acetate + Cystathionine in the cytosol. O-Acetyl-L-homoserine succinate-lyase (adding cysteine) (EC 2.5.1.48), encoded by MAHDIM_00730 or MAHDIM_04655 or MAHDIM_11165.
- H2O + Cystathionine -> Pyruvate + NH3 + Homocysteine in the cytosol. Cystathionine L-homocysteine-lyase (deaminating) (EC 4.4.1.13, 4.4.1.6, 4.4.1.8), encoded by MAHDIM_00730 or MAHDIM_04655.
- Selenocysteine + O-Phosphorylhomoserine <-> Phosphate + H+ + Selenocystathionine in the cytosol. O-phosphorylhomoserine:selenocysteine Se-(3-amino-3-carboxypropyl)transferase (EC 2.5.1.48), encoded by MAHDIM_00730 or MAHDIM_04655 or MAHDIM_11165.
- MTTL + O-Succinyl-L-homoserine -> H+ + L-Methionine + Succinate in the cytosol. O-succinylhomoserine lyase (methanethiol) (EC 2.5.1.48), encoded by MAHDIM_00730 or MAHDIM_04655 or MAHDIM_11165.
- H2O + H+ + S-Alkyl-L-cysteine -> Pyruvate + NH3 + Alkyl thiol in the cytosol. S-Alkyl-L-cysteine alkylthiol-lyase (deaminating) (EC 4.4.1.13, 4.4.1.6, 4.4.1.8), encoded by MAHDIM_00730 or MAHDIM_04655.
- H2O + H+ + S-Aryl-L-cysteine -> Pyruvate + NH3 + RSH in the cytosol. RS-CH2-CH(NH3+)COO- thiol-lyase (deaminating) (EC 4.4.1.13, 4.4.1.6, 4.4.1.8), encoded by MAHDIM_00730 or MAHDIM_04655.
- O-Phospho-L-homoserine + Selenocysteine -> Phosphate + Selenocystathionine in the cytosol. O-phosphorylhomoserine:selenocysteine Se-(3-amino-3-carboxypropyl)transferase (EC 2.5.1.48), encoded by MAHDIM_00730 or MAHDIM_04655 or MAHDIM_11165.